A KEGG organism pathway
Organism: Gardnerella piotii (Prokaryotes > Bacteria > Actinomycetota > Gardnerella)
Genes are placed on KEGG's reference pathway by orthology. The organism may not use every step.
Only part of this genome's gene assignments is listed here.

[Reactions]
* Acetaldehyde => Acetyl-CoA. Acetaldehyde + CoA + NAD+ <=> Acetyl-CoA + NADH + H+ (R00228, EC 1.2.1.10). Catalysed by acetaldehyde dehydrogenase / alcohol dehydrogenase: adhE (K9E43_04250).
* 1-Hydroxymethylnaphthalene => 1-Naphthaldehyde. 1-Hydroxymethylnaphthalene + NAD+ <=> 1-Naphthaldehyde + NADH + H+ (R06917, EC 1.1.1.1). Catalysed by acetaldehyde dehydrogenase / alcohol dehydrogenase: adhE; alcohol dehydrogenase, propanol-preferring: adhP (K9E43_00335).
* (2-Naphthyl)methanol => 2-Naphthaldehyde. (2-Naphthyl)methanol + NAD+ <=> 2-Naphthaldehyde + NADH + H+ (R06927, EC 1.1.1.1). Catalysed by acetaldehyde dehydrogenase / alcohol dehydrogenase: adhE; alcohol dehydrogenase, propanol-preferring: adhP.

Name of this pathway: Degradation of aromatic compounds - Gardnerella piotii
KEGG pathway gpt01220
Class: Pathway map
